KBase model GCF_001305595.1: L-idonate degradation
Organism: Azospirillum thiophilum
3 reactions and 2 genes.
The model file names no subsystems; reactions are grouped by the subsystem or pathway that their identifiers have in BiGG, VMH, KEGG or MetaCyc, so a group may be only a fragment of its pathway.

1. D-Gluconate:NADP+ 5-oxidoreductase, EC 1.1.1.69
   NADP + GLCN <-> NADPH + H+ + 5-Dehydrogluconate  (cytosol)
   Genes: AL072_RS15235
   KEGG R01740

2. L-Idonate:NADP oxidoreductase, EC 1.1.1.128, 1.1.1.264
   NADP + L-Idonate <-> NADPH + H+ + 5-Dehydrogluconate  (cytosol)
   Genes: AL072_RS15245
   KEGG R05684

3. L-Idonate:NAD oxidoreductase, EC 1.1.1.264, 1.1.1.366
   NAD + L-Idonate <-> NADH + H+ + 5-Dehydrogluconate  (cytosol)
   Genes: AL072_RS15245
   KEGG R05683

Genes: AL072_RS15235, AL072_RS15245